One subsystem of Prevotella copri CB7 DSM 18205 (maitevs/proyecto_redes), a genome-scale metabolic model of Segatella copri DSM 18205: 7 reactions and 20 genes.
The model file names no subsystems; reactions are grouped by the subsystem or pathway that their identifiers have in BiGG, VMH, KEGG or MetaCyc, so a group may be only a fragment of its pathway.

1. RE3009C
   Phosphoadenosine phosphosulfate + Reduced thioredoxin -> 2 H+ + Adenosine 3,5-bismonophosphate(4-) + Sulfite + Oxidized thioredoxin  (cytosol)
   Genes: 537011_5_peg_2414 or 537011_5_peg_3288

2. Cysteine synthase (Thiosulfate)
   O-Acetylserine + Reduced thioredoxin + Thiosulfate(2-) <-> Acetate + L-cysteine + H+ + Sulfite + Oxidized thioredoxin  (cytosol)
   Genes: 537011_5_peg_248 or 537011_5_peg_5388

3. 5-MethyltetrahydrofolateL-homocysteine S-methyltransferase
   5-Methyltetrahydrofolate + L-homocysteine <-> 5,6,7,8-Tetrahydrofolate + L-methionine  (cytosol)
   Genes: 537011_5_peg_2075 or 537011_5_peg_3572 or 537011_5_peg_5079 or 537011_5_peg_73

4. 5 methyltetrahydropteroyltriglutamate homocysteine S methyltransferase
   5-Methyltetrahydropteroyltri-L-glutamate + L-homocysteine -> L-methionine + Tetrahydropteroyltri-L-glutamate  (cytosol)
   Genes: 537011_5_peg_1836 or 537011_5_peg_4582

5. Serine acetyltransferase (EC 2.3.1.30)
   Acetyl-CoA + L-serine -> O-Acetylserine + CoA  (cytosol)
   Genes: 537011_5_peg_1398 or 537011_5_peg_1624 or 537011_5_peg_3732 or 537011_5_peg_3964 or 537011_5_peg_4189 or 537011_5_peg_483

6. L-Serine Ammonia-Lyase Ec:4.3.1.17
   L-serine -> Ammonium + Pyruvate  (cytosol)
   Genes: 537011_5_peg_2371 or 537011_5_peg_3060

7. S-adenosylhomocysteine nucleosidase reversible, EC 3.2.2.9
   S-Adenosyl-L-homocysteine + H2O <-> Adenine + S-Ribosyl-L-homocysteine  (cytosol)
   Genes: 537011_5_peg_332 or 537011_5_peg_5123

Genes: 537011_5_peg_2414, 537011_5_peg_3288, 537011_5_peg_248, 537011_5_peg_5388, 537011_5_peg_2075, 537011_5_peg_3572, 537011_5_peg_5079, 537011_5_peg_73, 537011_5_peg_1836, 537011_5_peg_4582, 537011_5_peg_1398, 537011_5_peg_1624, 537011_5_peg_3732, 537011_5_peg_3964, 537011_5_peg_4189, 537011_5_peg_483, 537011_5_peg_2371, 537011_5_peg_3060, 537011_5_peg_332, 537011_5_peg_5123

Subsystem: Methionine and cysteine metabolism